ethylene biosynthesis III (microbes) in Serinicoccus marinus
Subsystem of Serinicoccus-marinus (paromita98/RECONSTRUCTION-OF-GENOME-SCALE-METABOLIC-MODEL), a genome-scale metabolic model of Serinicoccus marinus. It holds 3 reactions and 1 gene.

- NADH + 2 fe3 => H+ + NAD + 2 Fe2+ in the cytosol. Fe2+:NAD+ oxidoreductase (EC 1.16.1.7), no gene assigned. KEGG R00092; MetaNetX MNXR106384.
- 2 H+ + 2 O2- => H2O2 + O2 in the cytosol. Superoxide:superoxide oxidoreductase (EC 1.15.1.1), no gene assigned.
- L-Methionine + 2-Oxo acid <=> H+ + 4-methylthio 2-oxobutyrate + L-Amino acid in the cytosol. L-methionine:2-oxo-acid aminotransferase (EC 2.6.1.88), encoded by NZ_CP043808_1_2096446_2097594. KEGG R08618; MetaNetX MNXR112138.